AGORA2 Escherichia coli KTE104: Phenylpropanoid biosynthesis
Organism: Escherichia coli KTE104
4 reactions and 2 genes.

reaction | equation | compartment | EC | gene rule | PMID
CALDHOR: Coniferyl aldehyde:NADP oxidoreductase | Coniferaldehyde + H2O + NADP+ <-> Ferulate + 2 H+ + NADPH | cytosol | - | WP_000173201.1 or WI5_RS19300 | -
CALDOR: Coniferyl aldehyde:NAD oxidoreductase | Coniferaldehyde + H2O + NAD+ <-> Ferulate + 2 H+ + NADH | cytosol | - | WI5_RS19300 or WP_000173201.1 | -
SALDOR: sinapoyl aldehyde:NADP oxidoreductase | H2O + NADP+ + Sinapaldehyde <-> 2 H+ + NADPH + Sinapate | cytosol | - | WI5_RS19300 or WP_000173201.1 | -
SPLALDOR: sinapoyl aldehyde:NAD oxidoreductase | H2O + NAD+ + Sinapaldehyde <-> 2 H+ + NADH + Sinapate | cytosol | - | WP_000173201.1 or WI5_RS19300 | -